One subsystem of Path2Models BMID000000140402, a genome-scale metabolic model of Clostridium sticklandii (strain ATCC 12662 / DSM 519 / JCM 1433 / NCIB 10654): 1 reaction and 1 gene.
The model assigns no subsystems; reactions are grouped by the KEGG pathway of their KEGG reaction, so a group may be only a fragment of its pathway. Arrows are two-way because the pipeline did not curate directions.

1. GDPmannose:dolichyl-phosphate O-beta-D-mannosyltransferase, EC 2.4.1.83
   H(+) + GDP-alpha-D-mannose + Dolichyl phosphate <=> Dolichyl phosphate D-mannose + GDP(2-)  (intracellular)
   Genes: CLOST_0444
   KEGG R01009

Subsystem: N-Glycan biosynthesis